One subsystem of SRR9275513.asm1 (Gibbons-Lab/2021_microbiome_course_data), a genome-scale metabolic model of an organism or community that the file does not name: 5 reactions and 4 genes.
The model file names no subsystems; reactions are grouped by the subsystem or pathway that their identifiers have in BiGG, VMH, KEGG or MetaCyc, so a group may be only a fragment of its pathway.

- Dehydroglycine + H2O + H+ → Glyoxylate + Ammonium in the cytosol. Dehydroglycine Hydratase, spontaneous (no gene).
- 2 Glyoxylate + H+ → 2-Hydroxy-3-oxopropanoate + CO2 in the cytosol. Glyoxalate carboligase (EC 4.1.1.47), encoded by k141_133_6.
- Glyoxylate + H+ + Nicotinamide adenine dinucleotide - reduced → Glycolate + Nicotinamide adenine dinucleotide in the cytosol. Glycolate dehydrogenase (NAD) (EC 1.1.1.26, 1.1.1.29, 1.1.1.79), encoded by k141_21_3.
- Glyoxylate + H+ + Nicotinamide adenine dinucleotide phosphate - reduced → Glycolate + Nicotinamide adenine dinucleotide phosphate in the cytosol. Glycolate dehydrogenase (NADP) (EC 1.1.1.79), encoded by k141_161_4 or k141_21_3.
- ATP + (R)-Glycerate → 3-Phospho-D-glycerate + ADP + H+ in the cytosol. Glycerate kinase (EC 2.7.1.31), encoded by k141_140_7.

Genes: k141_133_6, k141_140_7, k141_21_3, k141_161_4

Subsystem: Glyoxylate Metabolism